One subsystem of ArabidopsisCoreModel (emilpaulitz/PCM), a genome-scale metabolic model of Arabidopsis thaliana: 15 reactions and 12 genes.

reaction | equation | compartment | EC | gene rule | PMID
ATase (arm) | H2O + 5-Phosphoribosyl 1-pyrophosphate + L-Glutamine → pmet_ATase | chloroplast | - | ASE1 or ASE2 or ASE3 | -
ATase (No1) | pmet_ATase [chloroplast] + 1.3355e-07 prot_Q9SI61 [cytosol] → H+ [chloroplast] + Diphosphate [chloroplast] + L-Glutamate [chloroplast] + 5-Phospho-beta-D-ribosylamine [chloroplast] | several | - | ASE1 | -
PRA-Gly ligase (No1) | ATP [chloroplast] + Glycine [chloroplast] + 5-Phospho-beta-D-ribosylamine [chloroplast] + 3.9683e-05 prot_P52420 [cytosol] → H+ [chloroplast] + ADP [chloroplast] + Orthophosphate [chloroplast] + 5-Phospho-D-ribosylglycineamide [chloroplast] | several | - | PUR2 | -
GAR formyltransferase (No1) | 10-Formyltetrahydrofolate [chloroplast] + 5-Phospho-D-ribosylglycineamide [chloroplast] + 3.7037e-05 prot_P52422 [cytosol] → 2 H+ [chloroplast] + 5,6,7,8-Tetrahydrofolate [chloroplast] + 5-Phospho-D-ribosyl-N-formylglycineamide [chloroplast] | several | - | AT1G31220 | -
FGAM synthase (No1) | H2O [chloroplast] + ATP [chloroplast] + L-Glutamine [chloroplast] + 5-Phospho-D-ribosyl-N-formylglycineamide [chloroplast] + 0.0055556 prot_Q9M8D3 [cytosol] → 2 H+ [chloroplast] + ADP [chloroplast] + Orthophosphate [chloroplast] + L-Glutamate [chloroplast] + 5-Phospho-D-ribosyl-N-formylglycineamidine [chloroplast] | several | - | PUR4 | -
FGAM cyclo-ligase (No1) | ATP [chloroplast] + 5-Phospho-D-ribosyl-N-formylglycineamidine [chloroplast] + 0.00011745 prot_Q05728 [cytosol] → H+ [chloroplast] + ADP [chloroplast] + Orthophosphate [chloroplast] + 5-Aminoimidazole ribonucleotide [chloroplast] | several | - | PUR5 | -
AIR carboxylase (No1) | CO2 [chloroplast] + 5-Aminoimidazole ribonucleotide [chloroplast] + 3.6075e-06 prot_A0A654EZT9 [cytosol] + 3.6075e-06 prot_Q84TI2 [cytosol] → H+ [chloroplast] + 4-Carboxyaminoimidazole ribonucleotide [chloroplast] | several | - | AT2G37690 | -
SAICAR synthase (No1) | ATP [chloroplast] + L-Aspartate [chloroplast] + 4-Carboxyaminoimidazole ribonucleotide [chloroplast] + 3.5879e-06 prot_P38025 [cytosol] → H+ [chloroplast] + ADP [chloroplast] + Orthophosphate [chloroplast] + 1-(5-Phosphoribosyl)-4-(N-succino-carboxamide)-5-aminoimidazole [chloroplast] | several | - | PUR7 | -
Adenylo-SCA lyase (arm) | H+ + 1-(5-Phosphoribosyl)-4-(N-succino-carboxamide)-5-aminoimidazole → pmet_DCAMPL1 | chloroplast | - | AT4G18440 or AT1G36280 | -
Adenylo-SCA lyase (No1) | pmet_DCAMPL1 [chloroplast] + 3.7037e-05 prot_A0A654FQL5 [cytosol] + 3.7037e-05 prot_Q8RY94 [cytosol] → Fumarate [chloroplast] + 5-Amino-1-(5-Phospho-D-ribosyl)imidazole-4-carboxamide [chloroplast] | several | - | AT4G18440 | -
AICAR formyltransferase (No1) | 10-Formyltetrahydrofolate [chloroplast] + 5-Amino-1-(5-Phospho-D-ribosyl)imidazole-4-carboxamide [chloroplast] + 3.23e-05 prot_O64767 [cytosol] → 2 H+ [chloroplast] + 5,6,7,8-Tetrahydrofolate [chloroplast] + 5-phosphoribosyl-5-formamido-4-imidazole carboxamide [chloroplast] | several | - | AT2G35040 | -
IMP cyclohydrolase (No1) | 5-phosphoribosyl-5-formamido-4-imidazole carboxamide [chloroplast] + 3.23e-05 prot_O64767 [cytosol] → H2O [chloroplast] + Inosine 5'phosphate [chloroplast] | several | - | AT2G35040 | -
Adenylo-SCA lyase (No2) | pmet_DCAMPL1 [chloroplast] + 3.7037e-05 prot_F4I1L9 [cytosol] → Fumarate [chloroplast] + 5-Amino-1-(5-Phospho-D-ribosyl)imidazole-4-carboxamide [chloroplast] | several | - | AT1G36280 | -
ATase (No2) | pmet_ATase [chloroplast] + 1.3355e-07 prot_Q9STG9 [cytosol] → H+ [chloroplast] + Diphosphate [chloroplast] + L-Glutamate [chloroplast] + 5-Phospho-beta-D-ribosylamine [chloroplast] | several | - | ASE2 | -
ATase (No3) | pmet_ATase [chloroplast] + 1.3355e-07 prot_Q9T0J5 [cytosol] → H+ [chloroplast] + Diphosphate [chloroplast] + L-Glutamate [chloroplast] + 5-Phospho-beta-D-ribosylamine [chloroplast] | several | - | ASE3 | -

Genes: ASE1, ASE2, ASE3, PUR2, AT1G31220, PUR4, PUR5, AT2G37690, PUR7, AT4G18440, AT1G36280, AT2G35040

Subsystem: IMP synthesis